Nicotinate and nicotinamide metabolism in Nitratidesulfovibrio vulgaris str. Hildenborough
Subsystem of KBase model GCF_000195755.1, a genome-scale metabolic model of Nitratidesulfovibrio vulgaris str. Hildenborough. It holds 10 reactions and 8 genes.
The model file names no subsystems; reactions are grouped by the subsystem or pathway that their identifiers have in BiGG, VMH, KEGG or MetaCyc, so a group may be only a fragment of its pathway.

1. N-Ribosylnicotinamide:orthophosphate ribosyltransferase, EC 2.4.2.1
   Phosphate + N-Ribosylnicotinamide <-> H+ + Nicotinamide + Ribose 1-phosphate  (cytosol)
   Genes: DVU2230

2. Nicotinate D-ribonucleoside:orthophosphate ribosyltransferase, EC 2.4.2.1
   Phosphate + Nicotinate D-ribonucleoside <-> H+ + Niacin + Ribose 1-phosphate  (cytosol)
   Genes: DVU2230

3. ATP:NAD+ 2'-phosphotransferase, EC 2.7.1.23
   ATP + NAD <-> NADP + ADP + H+  (cytosol)
   Genes: DVU1888

4. L-aspartate:oxygen oxidoreductase, EC 1.4.3.16
   O2 + L-Aspartate -> H2O2 + H+ + Iminoaspartate  (cytosol)
   Genes: DVU1809 and DVU3091

5. glycerone phosphate:iminosuccinate alkyltransferase (cyclizing), EC 2.5.1.72
   Glycerone-phosphate + Iminoaspartate -> 2 H2O + Phosphate + Quinolinate  (cytosol)
   Genes: DVU1808

6. Nicotinate-nucleotide:pyrophosphate phosphoribosyltransferase (carboxylating), EC 2.4.2.19
   H+ + PRPP + Quinolinate -> CO2 + PPi + Nicotinate ribonucleotide  (cytosol)
   Genes: DVU1807

7. ATP:nicotinamide-nucleotide adenylyltransferase, EC 2.7.7.1, 2.7.7.18
   ATP + Nicotinate ribonucleotide <-> PPi + Deamido-NAD  (cytosol)
   Genes: DVU1954

8. Deamido-NAD+:L-glutamine amido-ligase (AMP-forming), EC 6.3.5.1
   H2O + ATP + L-Glutamine + Deamido-NAD -> NAD + PPi + AMP + L-Glutamate + 2 H+  (cytosol)
   Genes: DVU1610

9. deamido-NAD+:ammonia ligase (AMP-forming), EC 6.3.1.5, 6.3.5.1
   ATP + NH3 + Deamido-NAD -> NAD + PPi + AMP + 2 H+  (cytosol)
   Genes: DVU1610

10. ATP:beta-D-ribosylnicotinate 5-phosphotransferase, EC 2.7.1.173, 2.7.1.22
   ATP + Nicotinate D-ribonucleoside -> ADP + H+ + Nicotinate ribonucleotide  (cytosol)

Genes: DVU1808, DVU1610, DVU1807, DVU1954, DVU2230, DVU1888, DVU1809, DVU3091